262727.7 (emmamglass/PATHGENN): Ubiquinone and other terpenoid-quinone biosynthesis
Organism: Haemophilus influenzae R2846
22 reactions and 21 genes.
The model file names no subsystems; reactions are grouped by the subsystem or pathway that their identifiers have in BiGG, VMH, KEGG or MetaCyc, so a group may be only a fragment of its pathway.
Identifiers like sphm:G432_17560 are KEGG genes, often of other species, which seem to stand in for this genome's matching genes.

1. R05614 (rxn32357_c), EC 2.1.1.64
   2-Octaprenyl-3-methyl-5-hydroxy-6-methoxy-1,4-benzoquinone + S-Adenosyl-L-methionine ⇌ Ubiquinone-8 + S-Adenosyl-homocysteine + 3 H+  (cytosol)
   Genes: sphm:G432_17560

2. S-Adenosyl-L-Methionine:3-(All-Trans-Octaprenyl)Benzene-1,2-Diol 2-O-Methyltransferase (rxn03395_c), EC 2.1.1.222
   2-Octaprenyl-6-hydroxyphenol + S-Adenosyl-L-methionine ⇌ 2-Octaprenyl-6-methoxyphenol + S-Adenosyl-homocysteine + H+  (cytosol)
   Genes: sphm:G432_17560

3. S-Adenosyl-L-Methionine:3-Polyprenylcatechol 1-O-Methyltransferase; (rxn33220_c), EC 2.1.1.-, 2.1.1.222
   3-Polyprenylcatechol + S-Adenosyl-L-methionine ⇌ 2-Polyprenyl-6-methoxyphenol + S-Adenosyl-homocysteine + H+  (cytosol)
   Genes: sphm:G432_17560

4. R08781 (rxn15785_c), EC 2.1.1.114, 2.1.1.64
   2-Polyprenyl-3-methyl-5-hydroxy-6-methoxy-1,4-benzoquinone + S-Adenosyl-L-methionine ⇌ Q + S-Adenosyl-homocysteine  (cytosol)
   Genes: sphm:G432_17560

5. R08774 (rxn15783_c), EC 2.1.1.201
   2-Polyprenyl-6-methoxy-1,4-benzoquinone + S-Adenosyl-L-methionine ⇌ 2-Polyprenyl-3-methyl-6-methoxy-1,4-benzoquinone + S-Adenosyl-homocysteine + H+  (cytosol)
   Genes: asip:AQUSIP_07490 or noc:Noc_2232

6. S-Adenosyl-L-Methione:Demethylmenaquinone Methyltransferase (rxn06831_c), EC 2.1.1.163
   S-Adenosyl-L-methionine + 2dmmq7 ⇌ S-Adenosyl-homocysteine + H+ + mql7  (cytosol)
   Genes: asip:AQUSIP_07490 or noc:Noc_2232

7. S-adenosyl-L-methione:demethylmenaquinol methyltransferase (rxn16584_c), EC 2.1.1.163
   Demethylmenaquinol + S-Adenosyl-L-methionine ⇌ S-Adenosyl-homocysteine + H+ + Menaquinol  (cytosol)
   Genes: asip:AQUSIP_07490 or noc:Noc_2232

8. Nadh:Menaquinone Oxidoreductase (rxn11156_c), EC 1.6.5.2
   mql7 + NADH + H+ ⇌ Menaquinol + NAD  (cytosol)
   Genes: hie:R2846_1019 or meth:MBMB1_1731 or hpr:PARA_05840 or csb:CLSA_c33590 or esj:SJ05684_b55300

9. rxn03397_c, EC 2.1.1.201
   2-Octaprenyl-6-methoxy-1,4-benzoquinone + S-Adenosyl-L-methionine → 2-Octaprenyl-3-methyl-6-methoxy-1,4-benzoquinone + S-Adenosyl-homocysteine + H+  (cytosol)
   Genes: asip:AQUSIP_07490 or noc:Noc_2232

10. RXN-2562 (rxn23800_c), EC 2.1.1.95
   delta-Tocopherol + S-Adenosyl-L-methionine → beta-Tocopherol + S-Adenosyl-homocysteine + H+  (cytosol)
   Genes: rev:HUE57_04210

11. S-adenosyl-L-methionine:gamma-tocopherol 5-O-methyltransferase (rxn27334_c), EC 2.1.1.95
   gamma-Tocopherol + S-Adenosyl-L-methionine → Vitamin E + S-Adenosyl-homocysteine + H+  (cytosol)
   Genes: rev:HUE57_04210

12. Tyrosine Transaminase (rxn37937_c), EC 2.6.1.1, 2.6.1.5, 2.6.1.57
   L-Tyrosine + 2-Oxoglutarate ⇌ p-hydroxyphenylpyruvate + L-Glutamate  (cytosol)
   Genes: hie:R2846_1093 or hip:CGSHiEE_00640 or hie:R2846_1176

13. 4-Hydroxybenzoyl-CoA hydrolase (rxn00965_c), EC 3.1.2.23
   4-Hydroxybenzoyl-CoA + H2O → 4-Hydroxybenzoate + CoA + H+  (cytosol)
   Genes: hja:BST95_18820

14. Menf (rxn19940_c), EC 5.4.4.2, 5.4.99.6
   Chorismate ⇌ Isochorismate  (cytosol)
   Genes: hit:NTHI0393

15. Sephchc Synthase (rxn17648_c), EC 2.2.1.9
   Isochorismate + 2-Oxoglutarate + H+ → CO2 + 2-Succinyl-5-enolpyruvyl-6-hydroxy-3-cyclohexene-1-carboxylate  (cytosol)
   Genes: hie:R2846_0297

16. 5-Enolpyruvoyl-6-Hydroxy-2-Succinylcyclohex-3-Ene-1-Carboxylate Pyruvate-Lyase [(1R,6R)-6-Hydroxy-2-Succinylcyclohexa-2,4-Diene-1-Carboxylate-Forming] (rxn25492_c), EC 4.2.99.20
   2-Succinyl-5-enolpyruvyl-6-hydroxy-3-cyclohexene-1-carboxylate → SHCHC + Pyruvate  (cytosol)
   Genes: hie:R2846_0298

17. (1R,6R)-6-hydroxy-2-succinylcyclohexa-2,4-diene-1-carboxylate hydrolyase (2-succinylbenzoate-forming) (rxn20471_c), EC 4.2.1.113
   SHCHC → H2O + Succinylbenzoate  (cytosol)
   Genes: hik:HifGL_000594

18. O-Succinylbenzoate:CoA ligase (AMP-forming) (rxn02831_c), EC 6.2.1.26
   Succinylbenzoate + ATP + CoA → Succinylbenzoyl-CoA + PPi + AMP + H+  (cytosol)
   Genes: hie:R2846_0444

19. Naphthoate Synthase (rxn32673_c), EC 4.1.3.36
   H+ + Succinylbenzoyl-CoA ⇌ 1,4-Dihydroxy-2-naphthoyl-CoA + H2O  (cytosol)
   Genes: hif:HIBPF_12800

20. 1,4-dihydroxy-2-naphthoyl-CoA hydrolase (rxn25494_c), EC 3.1.2.28
   H2O + 1,4-Dihydroxy-2-naphthoyl-CoA → CoA + H+ + 1-4-Dihydroxy-2-naphthoate  (cytosol)
   Genes: hie:R2846_1180

21. rxn04673 (rxn04673_c), EC 2.5.1.-
   1-4-Dihydroxy-2-naphthoate + Phytyl diphosphate → Demethylphylloquinone + CO2 + PPi + 2 H+  (cytosol)
   Genes: hie:R2846_0074

22. rxn04674 (rxn04674_c), EC 2.1.1.163
   S-Adenosyl-L-methionine + Demethylphylloquinone → Vitamin K1 + S-Adenosyl-homocysteine + H+  (cytosol)
   Genes: asip:AQUSIP_07490 or noc:Noc_2232

Genes: hie:R2846_0074, hie:R2846_0444, sphm:G432_17560, hie:R2846_1019, meth:MBMB1_1731, hpr:PARA_05840, csb:CLSA_c33590, esj:SJ05684_b55300, asip:AQUSIP_07490, noc:Noc_2232, hie:R2846_0298, rev:HUE57_04210, hie:R2846_1093, hip:CGSHiEE_00640, hie:R2846_1176, hie:R2846_0297, hif:HIBPF_12800, hik:HifGL_000594, hja:BST95_18820, hie:R2846_1180, hit:NTHI0393